GCF_964063355.1_Latilactobacillus_curvatus_CIRM-BIA2781_protein_gapfilled_noO2_appliedMedium (Shinzen31/content): Glycine, serine and threonine metabolism
Organism: an organism or community that the file does not name
5 reactions and 8 genes.
The model file names no subsystems; reactions are grouped by the subsystem or pathway that their identifiers have in BiGG, VMH, KEGG or MetaCyc, so a group may be only a fragment of its pathway.

1. L-threonine ammonia-lyase (2-oxobutanoate-forming) (rxn00737_c0), EC 4.3.1.19
   L-Threonine -> 2-Oxobutyrate + NH3  (cytosol)
   Genes: WP_367370166.1

2. 3-Phospho-D-glycerate:NAD+ 2-oxidoreductase (rxn01101_c0), EC 1.1.1.95
   3-Phosphoglycerate + NAD <-> 3-Phosphonooxypyruvate + NADH + H+  (cytosol)
   Genes: WP_223315918.1

3. 5,10-Methylenetetrahydrofolate:glycine hydroxymethyltransferase (rxn00692_c0), EC 2.1.2.1
   5-10-Methylenetetrahydrofolate + H2O + Glycine <-> L-Serine + Tetrahydrofolate  (cytosol)
   Genes: WP_004269995.1

4. L-serine ammonia-lyase (rxn00165_c0), EC 4.2.1.13, 4.3.1.17, 4.3.1.19
   L-Serine -> NH3 + Pyruvate  (cytosol)
   Genes: WP_367370166.1 or (WP_004270582.1 and WP_004270577.1)

5. choline dehydrogenase (rxn10770_c0), EC 1.1.1.1
   NAD + Choline <-> Betaine aldehyde + NADH + H+  (cytosol)
   Genes: WP_223316166.1 or WP_367370168.1 or WP_260153872.1

Genes: WP_367370166.1, WP_223315918.1, WP_004269995.1, WP_004270582.1, WP_004270577.1, WP_223316166.1, WP_367370168.1, WP_260153872.1